Pathway: Folate transport and metabolism - Rhodopseudomonas sp. P1
KEGG pathway rhoe04981
Organism: Rhodopseudomonas sp. P1 (Prokaryotes > Bacteria > Alphaproteobacteria > Rhodopseudomonas)
Projected from a reference pathway through KEGG orthologs, so not all of it need apply to this organism.
Only part of this genome's gene assignments is listed here.
Class: Organismal Systems > Digestive system

## Genes
metH (LRC39_19005): 5-methyltetrahydrofolate--homocysteine methyltransferase [K00548; EC 2.1.1.13]
